Biotin metabolism in Dickeya dadantii (strain 3937)
Subsystem of Path2Models BMID000000141908, a genome-scale metabolic model of Dickeya dadantii (strain 3937). It holds 18 reactions and 19 genes.
The model assigns no subsystems; reactions are grouped by the KEGG pathway of their KEGG reaction, so a group may be only a fragment of its pathway. Arrows are two-way because the pipeline did not curate directions.

- H(+) + AMP + Holo-[carboxylase] ⇌ biotinyl-5'-AMP + Apo-[carboxylase] in the intracellular. Biotinyl-5'-AMP:apo-[carboxylase] ligase (AMP-forming) (EC 6.3.4.10, 6.3.4.11, 6.3.4.15, 6.3.4.9), encoded by Dda3937_04217. KEGG R05145.
- H(+) + ATP + biotin ⇌ diphosphate(3-) + biotinyl-5'-AMP in the intracellular. biotin:CoA ligase (AMP-forming) (EC 6.2.1.11, 6.3.4.10, 6.3.4.11, 6.3.4.15, 6.3.4.9), encoded by Dda3937_04217. KEGG R01074.
- diphosphate(3-) + AMP + pimeloyl-CoA(5-) ⇌ CoA + pimelate(2-) + ATP in the intracellular. 6-Carboxyhyxanoate:CoA ligase (AMP-forming) (EC 6.2.1.14), encoded by MetaCyc_GHFQ_1844_MONOMER. KEGG R03209.
- 3 H(+) + dethiobiotin(1-) + ADP + phosphate ⇌ 7,8-diaminononanoate cation + CO(2) + ATP in the intracellular. 7,8-Diaminononanoate:carbon-dioxide cyclo-ligase (EC 6.3.3.3), encoded by Dda3937_03751 or Dda3937_04131 or MetaCyc_GHFQ_1846_MONOMER or MetaCyc_GHFQ_2322_MONOMER. KEGG R03182.
- H(+) + L-alanine zwitterion + pimeloyl-CoA(5-) ⇌ 8-amino-7-oxononanoic acid zwitterion + CoA + CO(2) in the intracellular. 6-Carboxyhexanoyl-CoA:L-alanine C-carboxyhexanoyltransferase (decarboxylating) (EC 2.3.1.47), encoded by Dda3937_03749 or MetaCyc_GHFQ_1844_MONOMER. KEGG R03210.
- 8-amino-7-oxononanoic acid zwitterion + S-adenosyl-L-methionine ⇌ 7,8-diaminononanoate cation + S-adenosyl-4-methylthio-2-oxobutanoate in the intracellular. S-Adenosyl-L-methionine:8-amino-7-oxononanoate aminotransferase (EC 2.6.1.62), encoded by Dda3937_03747 or MetaCyc_GHFQ_1842_MONOMER. KEGG R03231.
- 8-amino-7-oxononanoic acid zwitterion + CO(2) + holo-[acyl-carrier protein] ⇌ Pimelyl-[acyl-carrier protein] + L-alanine zwitterion in the intracellular. RXN-11484.c (EC 2.3.1.47), encoded by Dda3937_03749. KEGG R10124.
- Pimelyl-[acyl-carrier protein] + methanol ⇌ Pimelyl-[acyl-carrier protein] methyl ester + H2O in the intracellular. pimelyl-[acyl-carrier protein] methyl ester hydrolase (EC 3.1.1.85), encoded by Dda3937_00350. KEGG R09725.
- H(+) + NADPH + Enoylpimeloyl-[acp] methyl ester ⇌ Pimelyl-[acyl-carrier protein] methyl ester + NADP(+) in the intracellular. pimelyl-[acyl-carrier protein]-methyl-ester:NADP+ oxidoreductase (EC 1.3.1.10), encoded by Dda3937_03108. KEGG R10122.
- H(+) + NADPH + 3-Ketoglutaryl-[acp] methyl ester ⇌ NADP(+) + 3-Hydroxyglutaryl-[acp] methyl ester in the intracellular. 3-hydroxyglutaryl-[acp]-methyl-ester:NADP+ oxidoreductase (EC 1.1.1.100), encoded by Dda3937_03279 or Dda3937_04626. KEGG R10116.
- H2O + Enoylglutaryl-[acp] methyl ester ⇌ 3-Hydroxyglutaryl-[acp] methyl ester in the intracellular. 3-hydroxyglutaryl-[acp]-methyl-ester hydro-lyase (EC 4.2.1.59), encoded by Dda3937_01887. KEGG R10117.
- H(+) + NADPH + Enoylglutaryl-[acp] methyl ester ⇌ NADP(+) + Glutaryl-[acp] methyl ester in the intracellular. glutaryl-[acp]-methyl-ester:NADP+ oxidoreductase (EC 1.3.1.10), encoded by Dda3937_03108. KEGG R10118.
- CO(2) + holo-[acyl-carrier protein] + 3-Ketopimeloyl-[acp] methyl ester ⇌ carboxyacetyl-[acyl-carrier protein] + Glutaryl-[acp] methyl ester in the intracellular. glutaryl-[acp]-methyl-ester:malonyl-[acyl-carrier protein] C-acyltransferase (decarboxylating) (EC 2.3.1.179, 2.3.1.41), encoded by Dda3937_02115 or Dda3937_01221 or Dda3937_02246. KEGG R10119.
- H(+) + S-adenosyl-L-homocysteine + Malonyl-[acp] methyl ester ⇌ S-adenosyl-L-methionine + carboxyacetyl-[acyl-carrier protein] in the intracellular. S-adenosyl-L-methionine:malonyl-CoA O-methyltransferase (EC 2.1.1.197), encoded by Dda3937_03750. KEGG R09543.
- 2 H(+) + dethiobiotin(1-) + 2 S-adenosyl-L-methionine + 2 e(-) + a sulfur acceptor ⇌ biotin + 2 5'-deoxyadenosine + 2 L-methionine zwitterion in the intracellular. dethiobiotin:sulfur sulfurtransferase (EC 2.8.1.6), encoded by Dda3937_03748. KEGG R01078.
- CO(2) + holo-[acyl-carrier protein] + 3-Ketoglutaryl-[acp] methyl ester ⇌ carboxyacetyl-[acyl-carrier protein] + Malonyl-[acp] methyl ester in the intracellular. malonyl-[acyl-carrier protein]-methyl-ester:malonyl-[acyl-carrier protein] C-acyltransferase (EC 2.3.1.179, 2.3.1.41), encoded by Dda3937_02115 or Dda3937_01221 or Dda3937_02246. KEGG R10115.
- H(+) + NADPH + 3-Ketopimeloyl-[acp] methyl ester ⇌ NADP(+) + 3-Hydroxypimeloyl-[acp] methyl ester in the intracellular. 3-hydroxypimeloyl-[acp]-methyl-ester:NADP+ oxidoreductase (EC 1.1.1.100), encoded by Dda3937_03279 or Dda3937_04626. KEGG R10120.
- H2O + Enoylpimeloyl-[acp] methyl ester ⇌ 3-Hydroxypimeloyl-[acp] methyl ester in the intracellular. 3-hydroxypimeloyl-[acp]-methyl-ester hydro-lyase (EC 4.2.1.59), encoded by Dda3937_01887. KEGG R10121.